AGORA2 Streptococcus mutans 21: Inositol phosphate metabolism
Organism: Streptococcus mutans 21
6 reactions and 6 genes.

reaction | equation | compartment | EC | gene rule | PMID
HMR_6568: ATP:1D-Myo-Inositol-1, 3, 4, 6-Tetrakisphosphate 5-Phosphotransferase | ATP + myo-inositol 1,3,4,6-tetrakisphosphate(8-) -> ADP + H+ + myo-inositol 1,3,4,5,6-pentakisphosphate(10-) | cytosol | 2.7.1.140 | SMU93_RS07805 or lacC [WP_002273847.1] or SMU93_RS07170 | -
MINOHPPH: myo-Inositol-hexakisphosphate 6-phosphohydrolase | H2O + myo-inositol hexakisphosphate(12-) <-> myo-inositol 1,3,4,5,6-pentakisphosphate(10-) + phosphate | cytosol | - | SMU93_RS08320 | -
MI1PP: Myo-Inositol 1-Phosphatase | H2O + 1D-myo-inositol 1-phosphate(2-) -> myo-inositol + phosphate | cytosol | 3.1.3.25 | SMU93_RS02625 | -
MI3PP: Myo-Inositol 3-Phosphatase | H2O + 1D-myo-inositol 3-phosphate(2-) -> myo-inositol + phosphate | cytosol | 3.1.3.25 | SMU93_RS02625 | -
MI4PP: Myo-Inositol 4-Phosphatase | H2O + 1D-myo-inositol 4-phosphate(2-) -> myo-inositol + phosphate | cytosol | 3.1.3.25 | SMU93_RS02625 | -
PMIPPT: ATP:1-phosphatidyl-1D-myo-inositol-4-phosphate 5-phosphotransferase | ATP + 1-phosphatidyl-1D-myo-inositol 4-phosphate(3-) <-> ADP + H+ + phosphatidylinositol 4,5-bisphosphate | cytosol | - | I6L88_RS05300 [WP_002264792.1] | -